Pathway: Biosynthesis of nucleotide sugars - Dermatobacter hominis
KEGG pathway dhi01250
Organism: Dermatobacter hominis (Prokaryotes > Bacteria > Actinomycetota > Dermatobacter)
Genes are placed on KEGG's reference pathway by orthology. The organism may not use every step.
Only part of this genome's gene assignments is listed here.
Class: Pathway map

[UDP-MurNAc biosynthesis, Fru-6P => UDP-MurNAc (module M00995, complete in this genome)]
(1) D-Fructose 6-phosphate => D-Glucosamine 6-phosphate. L-Glutamine + D-Fructose 6-phosphate <=> L-Glutamate + D-Glucosamine 6-phosphate (R00768, EC 2.6.1.16). Catalysed by glutamine---fructose-6-phosphate transaminase (isomerizing): LH044_10860.
(2) D-Glucosamine 6-phosphate => alpha-D-Glucosamine 1-phosphate. alpha-D-Glucosamine 1-phosphate <=> D-Glucosamine 6-phosphate (R02060, EC 5.4.2.10). Catalysed by phosphoglucosamine mutase: glmM (LH044_10870).
(3) alpha-D-Glucosamine 1-phosphate => N-Acetyl-alpha-D-glucosamine 1-phosphate. Acetyl-CoA + alpha-D-Glucosamine 1-phosphate <=> CoA + N-Acetyl-alpha-D-glucosamine 1-phosphate (R05332, EC 2.3.1.157). Catalysed by bifunctional UDP-N-acetylglucosamine pyrophosphorylase / glucosamine-1-phosphate N-acetyltransferase: LH044_09205.
(4) N-Acetyl-alpha-D-glucosamine 1-phosphate => UDP-N-acetyl-alpha-D-glucosamine. UTP + N-Acetyl-alpha-D-glucosamine 1-phosphate <=> Diphosphate + UDP-N-acetyl-alpha-D-glucosamine (R00416, EC 2.7.7.23). Catalysed by bifunctional UDP-N-acetylglucosamine pyrophosphorylase / glucosamine-1-phosphate N-acetyltransferase: LH044_09205.
(5) UDP-N-acetyl-alpha-D-glucosamine => UDP-N-acetyl-3-(1-carboxyvinyl)-D-glucosamine. Phosphoenolpyruvate + UDP-N-acetyl-alpha-D-glucosamine <=> UDP-N-acetyl-3-(1-carboxyvinyl)-D-glucosamine + Orthophosphate (R00660, EC 2.5.1.7). Catalysed by UDP-N-acetylglucosamine 1-carboxyvinyltransferase: murA (LH044_06375).
(6) UDP-N-acetyl-3-(1-carboxyvinyl)-D-glucosamine => UDP-N-acetylmuramate. UDP-N-acetylmuramate + NAD+ <=> UDP-N-acetyl-3-(1-carboxyvinyl)-D-glucosamine + NADH + H+ (R03191, EC 1.3.1.98). Catalysed by UDP-N-acetylmuramate dehydrogenase: murB (LH044_00220). Alternatively: UDP-N-acetylmuramate + NADP+ <=> UDP-N-acetyl-3-(1-carboxyvinyl)-D-glucosamine + NADPH + H+ (R03192, EC 1.3.1.98). Catalysed by UDP-N-acetylmuramate dehydrogenase: murB.

[dTDP-L-Rha biosynthesis, Glc-1P => dTDP-L-Rha (module M00793, complete in this genome)]
(1) D-Glucose 1-phosphate => dTDP-glucose. dTTP + D-Glucose 1-phosphate <=> Diphosphate + dTDP-glucose (R02328, EC 2.7.7.24). Catalysed by glucose-1-phosphate thymidylyltransferase: LH044_19855.
(2) dTDP-glucose => dTDP-4-oxo-6-deoxy-D-glucose. dTDP-glucose <=> dTDP-4-oxo-6-deoxy-D-glucose + H2O (R06513, EC 4.2.1.46). Catalysed by dTDP-glucose 4,6-dehydratase: rfbB (LH044_19865).
(3) dTDP-4-oxo-6-deoxy-D-glucose <=> dTDP-4-dehydro-beta-L-rhamnose (R06514, EC 5.1.3.13). Catalysed by dTDP-4-dehydrorhamnose 3,5-epimerase: LH044_19860.
(4) dTDP-4-dehydro-beta-L-rhamnose => dTDP-L-rhamnose. dTDP-L-rhamnose + NADP+ <=> dTDP-4-dehydro-beta-L-rhamnose + NADPH + H+ (R02777, EC 1.1.1.133). Catalysed by dTDP-4-dehydrorhamnose reductase: LH044_05275, rfbD (LH044_19870).

[GDP-Man biosynthesis, Fru-6P => GDP-Man (module M01000, complete in this genome)]
(1) D-Fructose 6-phosphate <=> D-Mannose 6-phosphate. D-Mannose 6-phosphate <=> D-Fructose 6-phosphate (R00772, EC 5.3.1.8). Catalysed by glucose/mannose-6-phosphate isomerase: LH044_20095.
(2) D-Mannose 6-phosphate <=> D-Mannose 1-phosphate (R01818, EC 5.4.2.8). Catalysed by phosphomannomutase: LH044_09275, LH044_20085; mannose-1-phosphate guanylyltransferase / phosphomannomutase: LH044_02090.
(3) D-Mannose 1-phosphate => GDP-mannose. GTP + D-Mannose 1-phosphate <=> Diphosphate + GDP-mannose (R00885, EC 2.7.7.13). Catalysed by mannose-1-phosphate guanylyltransferase: LH044_00425, LH044_19980; mannose-1-phosphate guanylyltransferase / phosphomannomutase: LH044_02090.

[GDP-D-Rha biosynthesis, GDP-Man => GDP-D-Rha (module M01018, complete in this genome)]
(1) GDP-mannose => GDP-4-dehydro-6-deoxy-D-mannose. GDP-mannose <=> GDP-4-dehydro-6-deoxy-D-mannose + H2O (R00888, EC 4.2.1.47). Catalysed by GDPmannose 4,6-dehydratase: gmd (LH044_20010).
(2) GDP-4-dehydro-6-deoxy-D-mannose => GDP-6-deoxy-D-mannose. GDP-6-deoxy-D-mannose + NAD+ <=> GDP-4-dehydro-6-deoxy-D-mannose + NADH + H+ (R03397, EC 1.1.1.281). Catalysed by GDP-4-dehydro-6-deoxy-D-mannose reductase: LH044_20025. Alternatively: GDP-6-deoxy-D-mannose + NADP+ <=> GDP-4-dehydro-6-deoxy-D-mannose + NADPH + H+ (R03399, EC 1.1.1.281). Catalysed by GDP-4-dehydro-6-deoxy-D-mannose reductase: LH044_20025.

[UDP-Gal biosynthesis, Gal => UDP-Gal (module M00554, complete in this genome)]
(1) alpha-D-Galactose => alpha-D-Galactose 1-phosphate. ATP + alpha-D-Galactose <=> ADP + alpha-D-Galactose 1-phosphate (R01092, EC 2.7.1.6). Catalysed by galactokinase: galK (LH044_05120).
(2) alpha-D-Galactose 1-phosphate => UDP-alpha-D-galactose. UDP-glucose + alpha-D-Galactose 1-phosphate <=> D-Glucose 1-phosphate + UDP-alpha-D-galactose (R00955, EC 2.7.7.12). Catalysed by UDPglucose--hexose-1-phosphate uridylyltransferase: LH044_05115.

[ADP-LDmanHep biosynthesis, sedoheptulose-7P => ADP-LDmanHep (module M00064, partly present)]
(1) Sedoheptulose 7-phosphate <=> D-glycero-beta-D-manno-Heptose 7-phosphate (R05645, EC 5.3.1.28). Catalysed by D-sedoheptulose 7-phosphate isomerase: LH044_08210.
(2) D-glycero-beta-D-manno-Heptose 7-phosphate => D-glycero-beta-D-manno-Heptose 1,7-bisphosphate. Reaction R05646.
(3) D-glycero-beta-D-manno-Heptose 1,7-bisphosphate => D-glycero-beta-D-manno-Heptose 1-phosphate. D-glycero-beta-D-manno-Heptose 1,7-bisphosphate + H2O <=> D-glycero-beta-D-manno-Heptose 1-phosphate + Orthophosphate (R05647, EC 3.1.3.82). Catalysed by D-glycero-D-manno-heptose 1,7-bisphosphate phosphatase: LH044_08095.
(4) D-glycero-beta-D-manno-Heptose 1-phosphate => ADP-D-glycero-beta-D-manno-heptose. ATP + D-glycero-beta-D-manno-Heptose 1-phosphate <=> Diphosphate + ADP-D-glycero-beta-D-manno-heptose (R05644, EC 2.7.7.70). Catalysed by D-glycero-beta-D-manno-heptose 1-phosphate adenylyltransferase: LH044_08115.
(5) ADP-D-glycero-beta-D-manno-heptose => ADP-L-glycero-beta-D-manno-heptose. Reaction R05176.

[UDP-Glc biosynthesis, Glc => UDP-Glc (module M00549, partly present)]
(1) alpha-D-Glucose => alpha-D-Glucose 6-phosphate. ATP + alpha-D-Glucose <=> ADP + alpha-D-Glucose 6-phosphate (R01786, EC 2.7.1.2). Catalysed by glucokinase: LH044_00030, LH044_00135.
(2) alpha-D-Glucose 6-phosphate => D-Glucose 1-phosphate. Reaction R00959.
(3) D-Glucose 1-phosphate => UDP-glucose. UTP + D-Glucose 1-phosphate <=> Diphosphate + UDP-glucose (R00289, EC 2.7.7.9). Catalysed by UTP--glucose-1-phosphate uridylyltransferase: galU (LH044_10085).

[GDP-DDmanHep biosynthesis, sedoheptulose-7P => GDP-DDmanHep (module M01028, partly present)]
(1) Sedoheptulose 7-phosphate <=> D-glycero-alpha-D-manno-Heptose 7-phosphate (R09769, EC 5.3.1.28). Catalysed by D-sedoheptulose 7-phosphate isomerase: LH044_08210.
(2) D-glycero-alpha-D-manno-Heptose 7-phosphate => D-glycero-alpha-D-manno-Heptose 1,7-bisphosphate. Reaction R09770.
(3) D-glycero-alpha-D-manno-Heptose 1,7-bisphosphate => D-glycero-alpha-D-manno-Heptose 1-phosphate. D-glycero-alpha-D-manno-Heptose 1,7-bisphosphate + H2O <=> D-glycero-alpha-D-manno-Heptose 1-phosphate + Orthophosphate (R09771, EC 3.1.3.83). Catalysed by D-glycero-D-manno-heptose 1,7-bisphosphate phosphatase: LH044_08095.
(4) D-glycero-alpha-D-manno-Heptose 1-phosphate => GDP-D-glycero-alpha-D-manno-heptose. Reaction R09772.

[UDP-Xyl/L-Ara biosynthesis, UDP-Glc => UDP-Xyl => UDP-L-Ala (module M00997, partly present)]
(1) UDP-glucose => UDP-glucuronate. UDP-glucose + H2O + 2 NAD+ <=> UDP-glucuronate + 2 NADH + 2 H+ (R00286, EC 1.1.1.22). Catalysed by UDPglucose 6-dehydrogenase: LH044_08155.
(2) UDP-glucuronate => UDP-D-xylose. UDP-glucuronate <=> UDP-D-xylose + CO2 (R01384, EC 4.1.1.35). Catalysed by UDP-glucuronate decarboxylase: LH044_08150.
(3) UDP-D-xylose <=> UDP-L-arabinose. Reaction R01473.

[Further reactions]
- dTDP-4-oxo-2,6-dideoxy-D-glucose => dTDP-4-oxo-2,3,6-trideoxy-D-glucose. dTDP-4-oxo-2,6-dideoxy-D-glucose + Reduced ferredoxin + H+ <=> dTDP-4-oxo-2,3,6-trideoxy-D-glucose + H2O + Oxidized ferredoxin (R08930, EC 4.2.1.164). Catalysed by dTDP-4-dehydro-2,6-dideoxy-D-glucose 3-dehydratase: LH044_07825.
- CDP-4-dehydro-6-deoxy-D-glucose => CDP-4-dehydro-3,6-dideoxy-D-glucose. CDP-4-dehydro-3,6-dideoxy-D-glucose + NAD+ + H2O <=> CDP-4-dehydro-6-deoxy-D-glucose + NADH + H+ (R03391, EC 1.17.1.1). Catalysed by CDP-4-dehydro-6-deoxyglucose reductase, E1: LH044_07825, LH044_16435.
- CDP-4-dehydro-6-deoxy-D-glucose => CDP-4-dehydro-3,6-dideoxy-D-glucose. CDP-4-dehydro-3,6-dideoxy-D-glucose + NADP+ + H2O <=> CDP-4-dehydro-6-deoxy-D-glucose + NADPH + H+ (R03392, EC 1.17.1.1). Catalysed by CDP-4-dehydro-6-deoxyglucose reductase, E1: LH044_07825, LH044_16435.
- UDP-N-acetyl-alpha-D-glucosamine => UDP-N-acetyl-2-amino-2-deoxy-D-glucuronate. UDP-N-acetyl-alpha-D-glucosamine + 2 NAD+ + H2O <=> UDP-N-acetyl-2-amino-2-deoxy-D-glucuronate + 2 NADH + 2 H+ (R00421, EC 1.1.1.136). Catalysed by UDP-N-acetyl-D-glucosamine dehydrogenase: LH044_11335.
- GDP-4-dehydro-6-deoxy-D-mannose => GDP-L-fucose. GDP-L-fucose + NADP+ <=> GDP-4-dehydro-6-deoxy-D-mannose + NADPH + H+ (R05692, EC 1.1.1.271). Catalysed by GDP-L-fucose synthase: LH044_19955.
- UDP-N-acetyl-alpha-D-glucosamine <=> UDP-N-acetyl-D-mannosamine (R00420, EC 5.1.3.14). Catalysed by UDP-N-acetylglucosamine 2-epimerase (non-hydrolysing): wecB (LH044_15920).
- UDP-glucose <=> UDP-alpha-D-galactose (R00291, EC 5.1.3.2). Catalysed by UDP-glucose 4-epimerase: LH044_09090, LH044_11325, LH044_19985, LH044_20970.
- dTDP-6-deoxy-beta-L-talose <=> dTDP-L-rhamnose (R10279, EC 5.1.3.25). Catalysed by dTDP-L-rhamnose 4-epimerase: LH044_16495.
- alpha-D-Glucose 6-phosphate <=> D-Fructose 6-phosphate (R13199, EC 5.3.1.9). Catalysed by glucose-6-phosphate isomerase: pgi (LH044_18560); glucose/mannose-6-phosphate isomerase: LH044_20095.

[Modules complete in this genome]
- UDP-Gal biosynthesis, Gal => UDP-Gal (M00554)
- dTDP-L-Rha biosynthesis, Glc-1P => dTDP-L-Rha (M00793)
- UDP-GlcNAc biosynthesis, prokaryotes, Fru-6P => UDP-GlcNAc (M00909)
- UDP-MurNAc biosynthesis, Fru-6P => UDP-MurNAc (M00995)
- GDP-L-Fuc biosynthesis, GDP-Man => GDP-L-Fuc (M01016)
- GDP-Man biosynthesis, Fru-6P => GDP-Man (M01000)
- GDP-D-Rha biosynthesis, GDP-Man => GDP-D-Rha (M01018)
